Glyoxylate and dicarboxylate metabolism in Enterococcus faecalis TX0102
Subsystem of AGORA2 Enterococcus faecalis TX0102, a genome-scale metabolic model of Enterococcus faecalis TX0102, version 2.01. It holds 5 reactions and 7 genes.

1. 2-Hydroxy-3-oxoadipate glyoxylate-lyase (carboxylating) (2H3OGL)
   2-Hydroxy-3-oxoadipate + CO2 ⇌ 2-Oxoglutarate + glyoxylate + H+  (cytosol)
   Genes: HMPREF9504_RS09040

2. Glyoxylate Oxidase (GLXO1)
   glyoxylate + H2O + NAD+ → 2 H+ + NADH + oxalate(2-)  (cytosol)
   Genes: WP_002356250.1 or WP_002357511.1

3. Phosphoglycolate Phosphatase (PGLYCP), EC 3.1.3.18
   2-phosphonatoglycolate(3-) + H2O → glycolate + phosphate  (cytosol)
   Genes: HMPREF9504_RS09645 or WP_002364868.1

4. tartronate semialdehyde reductase irreversible (TRSAR)
   2-Hydroxy-3-oxopropanoate + H+ + NADH → D-glycerate + NAD+  (cytosol)
   Genes: (HMPREF9504_RS04430 or WP_002356274.1) or (WP_002356274.1 or HMPREF9504_RS04430)

5. tartronate semialdehyde reductase, NADP (TRSARry), EC 1.1.1.60
   2-Hydroxy-3-oxopropanoate + H+ + NADPH ⇌ D-glycerate + NADP+  (cytosol)
   Genes: (WP_002356274.1 or HMPREF9504_RS04430) or (WP_002356274.1 or HMPREF9504_RS04430)